Pathway: Biosynthesis of secondary metabolites - Paenibacillus sp. FSL R7-0273 (part 1 of 3)
KEGG pathway paea01110
Organism: Paenibacillus sp. FSL R7-0273 (Prokaryotes > Bacteria > Bacilli > Paenibacillus)
Genes are placed on KEGG's reference pathway by orthology. The organism may not use every step.
Class: Pathway map

## Valine/isoleucine biosynthesis, pyruvate => valine / 2-oxobutanoate => isoleucine (module M00019, complete in this genome)
Step 1: Pyruvate <=> (S)-2-Acetolactate. (S)-2-Acetolactate + CO2 <=> 2 Pyruvate (R00226, EC 2.2.1.6). Catalysed by acetolactate synthase I/II/III large subunit: R70723_06430, R70723_16100, R70723_21550; acetolactate synthase I/III small subunit: R70723_06435.
Step 2: (S)-2-Acetolactate <=> 3-Hydroxy-3-methyl-2-oxobutanoic acid (R05071, EC 1.1.1.86). Catalysed by ketol-acid reductoisomerase: R70723_06440.
Step 3: 3-Hydroxy-3-methyl-2-oxobutanoic acid <=> (R)-2,3-Dihydroxy-3-methylbutanoate. (R)-2,3-Dihydroxy-3-methylbutanoate + NADP+ <=> 3-Hydroxy-3-methyl-2-oxobutanoic acid + NADPH + H+ (R04440, EC 1.1.1.86). Catalysed by ketol-acid reductoisomerase: R70723_06440.
Alternative to steps 2-3: (S)-2-Acetolactate => (R)-2,3-Dihydroxy-3-methylbutanoate. (R)-2,3-Dihydroxy-3-methylbutanoate + NADP+ <=> (S)-2-Acetolactate + NADPH + H+ (R04439, EC 1.1.1.86). Catalysed by ketol-acid reductoisomerase: R70723_06440.
Step 4: (R)-2,3-Dihydroxy-3-methylbutanoate <=> 3-Methyl-2-oxobutanoic acid. (R)-2,3-Dihydroxy-3-methylbutanoate <=> 3-Methyl-2-oxobutanoic acid + H2O (R04441, EC 4.2.1.9). Catalysed by dihydroxy-acid dehydratase: R70723_09095.
Step 5: 3-Methyl-2-oxobutanoic acid <=> L-Valine. L-Valine + 2-Oxoglutarate <=> 3-Methyl-2-oxobutanoic acid + L-Glutamate (R01214, EC 2.6.1.42). Catalysed by branched-chain amino acid aminotransferase: R70723_25850.
Step 6: New starting compound: 2-Oxobutanoate <=> (S)-2-Aceto-2-hydroxybutanoate. Pyruvate + 2-Oxobutanoate <=> (S)-2-Aceto-2-hydroxybutanoate + CO2 (R08648, EC 2.2.1.6). Catalysed by acetolactate synthase I/II/III large subunit: R70723_06430, R70723_16100, R70723_21550; acetolactate synthase I/III small subunit: R70723_06435.
Step 7: (S)-2-Aceto-2-hydroxybutanoate <=> (R)-3-Hydroxy-3-methyl-2-oxopentanoate (R05069, EC 1.1.1.86). Catalysed by ketol-acid reductoisomerase: R70723_06440.
Step 8: (R)-3-Hydroxy-3-methyl-2-oxopentanoate <=> (R)-2,3-Dihydroxy-3-methylpentanoate. (R)-2,3-Dihydroxy-3-methylpentanoate + NADP+ <=> (R)-3-Hydroxy-3-methyl-2-oxopentanoate + NADPH + H+ (R05068, EC 1.1.1.86). Catalysed by ketol-acid reductoisomerase: R70723_06440.
Step 9: (R)-2,3-Dihydroxy-3-methylpentanoate <=> (S)-3-Methyl-2-oxopentanoic acid. (R)-2,3-Dihydroxy-3-methylpentanoate <=> (S)-3-Methyl-2-oxopentanoic acid + H2O (R05070, EC 4.2.1.9). Catalysed by dihydroxy-acid dehydratase: R70723_09095.
Step 10: (S)-3-Methyl-2-oxopentanoic acid <=> L-Isoleucine. L-Isoleucine + 2-Oxoglutarate <=> (S)-3-Methyl-2-oxopentanoic acid + L-Glutamate (R02199, EC 2.6.1.42). Catalysed by branched-chain amino acid aminotransferase: R70723_25850.

## Histidine biosynthesis, PRPP => histidine (module M00026, complete in this genome)
Step 1: 5-Phospho-alpha-D-ribose 1-diphosphate <=> 1-(5-Phospho-D-ribosyl)-ATP. 1-(5-Phospho-D-ribosyl)-ATP + Diphosphate <=> ATP + 5-Phospho-alpha-D-ribose 1-diphosphate (R01071, EC 2.4.2.17). Catalysed by ATP phosphoribosyltransferase: R70723_00760; ATP phosphoribosyltransferase regulatory subunit: R70723_00755.
Step 2: 1-(5-Phospho-D-ribosyl)-ATP <=> Phosphoribosyl-AMP. 1-(5-Phospho-D-ribosyl)-ATP + H2O <=> Phosphoribosyl-AMP + Diphosphate (R04035, EC 3.6.1.31). Catalysed by phosphoribosyl-AMP cyclohydrolase / phosphoribosyl-ATP pyrophosphohydrolase: R70723_00790.
Step 3: Phosphoribosyl-AMP <=> 5-(5-Phospho-D-ribosylaminoformimino)-1-(5-phosphoribosyl)-imidazole-4-carboxamide. Phosphoribosyl-AMP + H2O <=> 5-(5-Phospho-D-ribosylaminoformimino)-1-(5-phosphoribosyl)-imidazole-4-carboxamide (R04037, EC 3.5.4.19). Catalysed by phosphoribosyl-AMP cyclohydrolase / phosphoribosyl-ATP pyrophosphohydrolase: R70723_00790.
Step 4: 5-(5-Phospho-D-ribosylaminoformimino)-1-(5-phosphoribosyl)-imidazole-4-carboxamide <=> N-(5'-Phospho-D-1'-ribulosylformimino)-5-amino-1-(5''-phospho-D-ribosyl)-4-imidazolecarboxamide (R04640, EC 5.3.1.16). Catalysed by phosphoribosylformimino-5-aminoimidazole carboxamide ribotide isomerase: R70723_00780.
Step 5: N-(5'-Phospho-D-1'-ribulosylformimino)-5-amino-1-(5''-phospho-D-ribosyl)-4-imidazolecarboxamide <=> D-erythro-1-(Imidazol-4-yl)glycerol 3-phosphate. N-(5'-Phospho-D-1'-ribulosylformimino)-5-amino-1-(5''-phospho-D-ribosyl)-4-imidazolecarboxamide + L-Glutamine <=> D-erythro-1-(Imidazol-4-yl)glycerol 3-phosphate + 1-(5'-Phosphoribosyl)-5-amino-4-imidazolecarboxamide + L-Glutamate (R04558, EC 4.3.2.10). Catalysed by imidazole glycerol-phosphate synthase subunit HisF: R70723_00785; imidazole glycerol-phosphate synthase subunit HisH: hisH (R70723_00775).
Step 6: D-erythro-1-(Imidazol-4-yl)glycerol 3-phosphate <=> 3-(Imidazol-4-yl)-2-oxopropyl phosphate. D-erythro-1-(Imidazol-4-yl)glycerol 3-phosphate <=> 3-(Imidazol-4-yl)-2-oxopropyl phosphate + H2O (R03457, EC 4.2.1.19). Catalysed by imidazoleglycerol-phosphate dehydratase: R70723_00770.
Step 7: 3-(Imidazol-4-yl)-2-oxopropyl phosphate <=> L-Histidinol phosphate. L-Histidinol phosphate + 2-Oxoglutarate <=> 3-(Imidazol-4-yl)-2-oxopropyl phosphate + L-Glutamate (R03243, EC 2.6.1.9). Catalysed by histidinol-phosphate aminotransferase: R70723_21295.
Step 8: L-Histidinol phosphate <=> L-Histidinol. L-Histidinol phosphate + H2O <=> L-Histidinol + Orthophosphate (R03013, EC 3.1.3.15). Catalysed by histidinol-phosphatase (PHP family): R70723_00795, R70723_27040.
Step 9: L-Histidinol <=> L-Histidinal. L-Histidinol + NAD+ <=> L-Histidinal + NADH + H+ (R03012, EC 1.1.1.23). Catalysed by histidinol dehydrogenase: R70723_00765.
Step 10: L-Histidinal <=> L-Histidine. L-Histidinal + H2O + NAD+ <=> L-Histidine + NADH + H+ (R01163, EC 1.1.1.23). Catalysed by histidinol dehydrogenase: R70723_00765.

## Riboflavin biosynthesis, plants and bacteria, GTP => riboflavin/FMN/FAD (module M00125, complete in this genome)
Step 1: GTP <=> 2,5-Diamino-6-(5-phospho-D-ribosylamino)pyrimidin-4(3H)-one. GTP + 4 H2O <=> Formate + 2,5-Diamino-6-(5-phospho-D-ribosylamino)pyrimidin-4(3H)-one + 2 Orthophosphate (R00425, EC 3.5.4.25). Catalysed by GTP cyclohydrolase II: R70723_14955; 3,4-dihydroxy 2-butanone 4-phosphate synthase / GTP cyclohydrolase II: R70723_21665.
Step 2: 2,5-Diamino-6-(5-phospho-D-ribosylamino)pyrimidin-4(3H)-one <=> 5-Amino-6-(5'-phosphoribosylamino)uracil. 2,5-Diamino-6-(5-phospho-D-ribosylamino)pyrimidin-4(3H)-one + H2O <=> 5-Amino-6-(5'-phosphoribosylamino)uracil + Ammonia (R03459, EC 3.5.4.26). Catalysed by diaminohydroxyphosphoribosylaminopyrimidine deaminase / 5-amino-6-(5-phosphoribosylamino)uracil reductase: R70723_21675.
Step 3: 5-Amino-6-(5'-phosphoribosylamino)uracil <=> 5-Amino-6-(5'-phospho-D-ribitylamino)uracil. 5-Amino-6-(5'-phospho-D-ribitylamino)uracil + NADP+ <=> 5-Amino-6-(5'-phosphoribosylamino)uracil + NADPH + H+ (R03458, EC 1.1.1.193). Catalysed by diaminohydroxyphosphoribosylaminopyrimidine deaminase / 5-amino-6-(5-phosphoribosylamino)uracil reductase: R70723_21675.
Step 4: 5-Amino-6-(5'-phospho-D-ribitylamino)uracil <=> 5-Amino-6-(1-D-ribitylamino)uracil. 5-Amino-6-(5'-phospho-D-ribitylamino)uracil + H2O <=> 5-Amino-6-(1-D-ribitylamino)uracil + Orthophosphate (R07280, EC 3.1.3.104). Catalysed by 5-amino-6-(5-phospho-D-ribitylamino)uracil phosphatase: R70723_27310.
Step 5: New starting compound: D-Ribulose 5-phosphate <=> L-3,4-Dihydroxybutan-2-one 4-phosphate. D-Ribulose 5-phosphate <=> L-3,4-Dihydroxybutan-2-one 4-phosphate + Formate (R07281, EC 4.1.99.12). Catalysed by 3,4-dihydroxy 2-butanone 4-phosphate synthase / GTP cyclohydrolase II: R70723_21665.
Step 6: 5-Amino-6-(1-D-ribitylamino)uracil + L-3,4-Dihydroxybutan-2-one 4-phosphate <=> 6,7-Dimethyl-8-(D-ribityl)lumazine. 5-Amino-6-(1-D-ribitylamino)uracil + L-3,4-Dihydroxybutan-2-one 4-phosphate <=> 6,7-Dimethyl-8-(D-ribityl)lumazine + 2 H2O + Orthophosphate (R04457, EC 2.5.1.78). Catalysed by 6,7-dimethyl-8-ribityllumazine synthase: ribH (R70723_21660).
Step 7: 6,7-Dimethyl-8-(D-ribityl)lumazine <=> Riboflavin. 2 6,7-Dimethyl-8-(D-ribityl)lumazine <=> Riboflavin + 5-Amino-6-(1-D-ribitylamino)uracil (R00066, EC 2.5.1.9). Catalysed by riboflavin synthase: R70723_21670.
Step 8: Riboflavin <=> FMN. ATP + Riboflavin <=> ADP + FMN (R00549, EC 2.7.1.26). Catalysed by riboflavin kinase / FMN adenylyltransferase: R70723_19370.
Step 9: FMN <=> FAD. ATP + FMN <=> Diphosphate + FAD (R00161, EC 2.7.7.2). Catalysed by riboflavin kinase / FMN adenylyltransferase: R70723_19370.

## C5 isoprenoid biosynthesis, non-mevalonate pathway (module M00096, complete in this genome)
Step 1: D-Glyceraldehyde 3-phosphate + Pyruvate <=> 1-Deoxy-D-xylulose 5-phosphate. Pyruvate + D-Glyceraldehyde 3-phosphate <=> 1-Deoxy-D-xylulose 5-phosphate + CO2 (R05636, EC 2.2.1.7). Catalysed by 1-deoxy-D-xylulose-5-phosphate synthase: R70723_22220.
Step 2: 1-Deoxy-D-xylulose 5-phosphate <=> 2-C-Methyl-D-erythritol 4-phosphate. 2-C-Methyl-D-erythritol 4-phosphate + NADP+ <=> 1-Deoxy-D-xylulose 5-phosphate + NADPH + H+ (R05688, EC 1.1.1.267). Catalysed by 1-deoxy-D-xylulose-5-phosphate reductoisomerase: R70723_19430.
Step 3: 2-C-Methyl-D-erythritol 4-phosphate <=> 4-(Cytidine 5'-diphospho)-2-C-methyl-D-erythritol. 2-C-Methyl-D-erythritol 4-phosphate + CTP <=> 4-(Cytidine 5'-diphospho)-2-C-methyl-D-erythritol + Diphosphate (R05633, EC 2.7.7.60). Catalysed by 2-C-methyl-D-erythritol 4-phosphate cytidylyltransferase: R70723_29755.
Step 4: 4-(Cytidine 5'-diphospho)-2-C-methyl-D-erythritol <=> 2-Phospho-4-(cytidine 5'-diphospho)-2-C-methyl-D-erythritol. 4-(Cytidine 5'-diphospho)-2-C-methyl-D-erythritol + ATP <=> 2-Phospho-4-(cytidine 5'-diphospho)-2-C-methyl-D-erythritol + ADP (R05634, EC 2.7.1.148). Catalysed by 4-diphosphocytidyl-2-C-methyl-D-erythritol kinase: ipk (R70723_00170).
Step 5: 2-Phospho-4-(cytidine 5'-diphospho)-2-C-methyl-D-erythritol <=> 2-C-Methyl-D-erythritol 2,4-cyclodiphosphate. 2-Phospho-4-(cytidine 5'-diphospho)-2-C-methyl-D-erythritol <=> 2-C-Methyl-D-erythritol 2,4-cyclodiphosphate + CMP (R05637, EC 4.6.1.12). Catalysed by 2-C-methyl-D-erythritol 2,4-cyclodiphosphate synthase: R70723_29750.
Step 6: 2-C-Methyl-D-erythritol 2,4-cyclodiphosphate <=> 1-Hydroxy-2-methyl-2-butenyl 4-diphosphate. 2-C-Methyl-D-erythritol 2,4-cyclodiphosphate + 2 Reduced ferredoxin <=> 1-Hydroxy-2-methyl-2-butenyl 4-diphosphate + H2O + 2 Oxidized ferredoxin (R08689, EC 1.17.7.1). Catalysed by (E)-4-hydroxy-3-methylbut-2-enyl-diphosphate synthase: R70723_26275. Alternatively: 1-Hydroxy-2-methyl-2-butenyl 4-diphosphate + H2O + Oxidized flavodoxin <=> 2-C-Methyl-D-erythritol 2,4-cyclodiphosphate + Reduced flavodoxin (R10859, EC 1.17.7.3). Catalysed by (E)-4-hydroxy-3-methylbut-2-enyl-diphosphate synthase: R70723_26275.
Step 7: 1-Hydroxy-2-methyl-2-butenyl 4-diphosphate <=> Isopentenyl diphosphate. 1-Hydroxy-2-methyl-2-butenyl 4-diphosphate + 2 Reduced ferredoxin + 2 H+ <=> Isopentenyl diphosphate + 2 Oxidized ferredoxin + H2O (R05884, EC 1.17.7.4). Catalysed by 4-hydroxy-3-methylbut-2-en-1-yl diphosphate reductase: R70723_09580.
Step 8: Isopentenyl diphosphate <=> Dimethylallyl diphosphate (R01123, EC 5.3.3.2). Catalysed by isopentenyl-diphosphate Delta-isomerase: R70723_30695.

## Lysine biosynthesis, DAP aminotransferase pathway, aspartate => lysine (module M00527, complete in this genome)
Step 1: L-Aspartate <=> 4-Phospho-L-aspartate. ATP + L-Aspartate <=> ADP + 4-Phospho-L-aspartate (R00480, EC 2.7.2.4). Catalysed by aspartate kinase: R70723_19325, R70723_22330.
Step 2: 4-Phospho-L-aspartate <=> L-Aspartate 4-semialdehyde. L-Aspartate 4-semialdehyde + Orthophosphate + NADP+ <=> 4-Phospho-L-aspartate + NADPH + H+ (R02291, EC 1.2.1.11). Catalysed by aspartate-semialdehyde dehydrogenase: R70723_14020.
Step 3: L-Aspartate 4-semialdehyde <=> (2S,4S)-4-Hydroxy-2,3,4,5-tetrahydrodipicolinate. L-Aspartate 4-semialdehyde + Pyruvate <=> (2S,4S)-4-Hydroxy-2,3,4,5-tetrahydrodipicolinate + H2O (R10147, EC 4.3.3.7). Catalysed by 4-hydroxy-tetrahydrodipicolinate synthase: R70723_14485, R70723_19180, R70723_19320, R70723_23700.
Step 4: (2S,4S)-4-Hydroxy-2,3,4,5-tetrahydrodipicolinate <=> 2,3,4,5-Tetrahydrodipicolinate. 2,3,4,5-Tetrahydrodipicolinate + NAD+ + H2O <=> (2S,4S)-4-Hydroxy-2,3,4,5-tetrahydrodipicolinate + NADH + H+ (R04198, EC 1.17.1.8). Catalysed by 4-hydroxy-tetrahydrodipicolinate reductase: R70723_07815, R70723_21210. Alternatively: 2,3,4,5-Tetrahydrodipicolinate + NADP+ + H2O <=> (2S,4S)-4-Hydroxy-2,3,4,5-tetrahydrodipicolinate + NADPH + H+ (R04199, EC 1.17.1.8). Catalysed by 4-hydroxy-tetrahydrodipicolinate reductase: R70723_07815, R70723_21210.
Step 5: 2,3,4,5-Tetrahydrodipicolinate <=> LL-2,6-Diaminoheptanedioate. LL-2,6-Diaminoheptanedioate + 2-Oxoglutarate <=> 2,3,4,5-Tetrahydrodipicolinate + L-Glutamate + H2O (R07613, EC 2.6.1.83). Catalysed by LL-diaminopimelate aminotransferase: R70723_17810, R70723_24455.
Step 6: LL-2,6-Diaminoheptanedioate <=> meso-2,6-Diaminoheptanedioate (R02735, EC 5.1.1.7). Catalysed by diaminopimelate epimerase: R70723_13590.
Step 7: meso-2,6-Diaminoheptanedioate <=> L-Lysine. meso-2,6-Diaminoheptanedioate <=> L-Lysine + CO2 (R00451, EC 4.1.1.20). Catalysed by diaminopimelate decarboxylase: R70723_21710.

## Shikimate pathway, phosphoenolpyruvate + erythrose-4P => chorismate (module M00022, complete in this genome)
Step 1: Phosphoenolpyruvate + D-Erythrose 4-phosphate <=> 2-Dehydro-3-deoxy-D-arabino-heptonate 7-phosphate. Phosphoenolpyruvate + D-Erythrose 4-phosphate + H2O <=> 2-Dehydro-3-deoxy-D-arabino-heptonate 7-phosphate + Orthophosphate (R01826, EC 2.5.1.54). Catalysed by 3-deoxy-7-phosphoheptulonate synthase: R70723_09585; 3-deoxy-7-phosphoheptulonate synthase / chorismate mutase: R70723_28775.
Step 2: 2-Dehydro-3-deoxy-D-arabino-heptonate 7-phosphate <=> 3-Dehydroquinate. 2-Dehydro-3-deoxy-D-arabino-heptonate 7-phosphate <=> 3-Dehydroquinate + Orthophosphate (R03083, EC 4.2.3.4). Catalysed by 3-dehydroquinate synthase: R70723_04275, R70723_21335.
Step 3: 3-Dehydroquinate <=> 3-Dehydroshikimate. 3-Dehydroquinate <=> 3-Dehydroshikimate + H2O (R03084, EC 4.2.1.10). Catalysed by 3-dehydroquinate dehydratase I: R70723_03780.
Step 4: 3-Dehydroshikimate <=> Shikimate. Shikimate + NADP+ <=> 3-Dehydroshikimate + NADPH + H+ (R02413, EC 1.1.1.25). Catalysed by shikimate dehydrogenase: R70723_08505.
Step 5: Shikimate <=> Shikimate 3-phosphate. ATP + Shikimate <=> ADP + Shikimate 3-phosphate (R02412, EC 2.7.1.71). Catalysed by shikimate kinase: R70723_13370.
Step 6: Shikimate 3-phosphate <=> 5-O-(1-Carboxyvinyl)-3-phosphoshikimate. Phosphoenolpyruvate + Shikimate 3-phosphate <=> Orthophosphate + 5-O-(1-Carboxyvinyl)-3-phosphoshikimate (R03460, EC 2.5.1.19). Catalysed by 3-phosphoshikimate 1-carboxyvinyltransferase: R70723_13380.
Step 7: 5-O-(1-Carboxyvinyl)-3-phosphoshikimate <=> Chorismate. 5-O-(1-Carboxyvinyl)-3-phosphoshikimate <=> Chorismate + Orthophosphate (R01714, EC 4.2.3.5). Catalysed by chorismate synthase: R70723_21340.

## Threonine biosynthesis, aspartate => homoserine => threonine (module M00018, complete in this genome)
Step 1: L-Aspartate <=> 4-Phospho-L-aspartate. Reaction R00480 (R70723_19325, R70723_22330), as in step 1 of module M00527.
Step 2: 4-Phospho-L-aspartate <=> L-Aspartate 4-semialdehyde. Reaction R02291 (R70723_14020), as in step 2 of module M00527.
Step 3: L-Aspartate 4-semialdehyde <=> L-Homoserine. L-Homoserine + NAD+ <=> L-Aspartate 4-semialdehyde + NADH + H+ (R01773, EC 1.1.1.3). Catalysed by homoserine dehydrogenase: R70723_25865. Alternatively: L-Homoserine + NADP+ <=> L-Aspartate 4-semialdehyde + NADPH + H+ (R01775, EC 1.1.1.3). Catalysed by homoserine dehydrogenase: R70723_25865.
Step 4: L-Homoserine <=> O-Phospho-L-homoserine. ATP + L-Homoserine <=> ADP + O-Phospho-L-homoserine (R01771, EC 2.7.1.39). Catalysed by homoserine kinase: R70723_25860; homoserine kinase type II: R70723_14635.
Step 5: O-Phospho-L-homoserine <=> L-Threonine. O-Phospho-L-homoserine + H2O <=> L-Threonine + Orthophosphate (R01466, EC 4.2.3.1). Catalysed by threonine synthase: R70723_03920.

## Pantothenate biosynthesis, valine/L-aspartate => pantothenate (module M00119, complete in this genome)
Step 1: L-Valine <=> 3-Methyl-2-oxobutanoic acid. Reaction R01214 (R70723_25850), as in step 5 of module M00019.
Step 2: 3-Methyl-2-oxobutanoic acid <=> 2-Dehydropantoate. 5,10-Methylenetetrahydrofolate + 3-Methyl-2-oxobutanoic acid + H2O <=> Tetrahydrofolate + 2-Dehydropantoate (R01226, EC 2.1.2.11). Catalysed by 3-methyl-2-oxobutanoate hydroxymethyltransferase: R70723_21180.
Step 3: 2-Dehydropantoate <=> (R)-Pantoate. (R)-Pantoate + NADP+ <=> 2-Dehydropantoate + NADPH + H+ (R02472, EC 1.1.1.169). Catalysed by 2-dehydropantoate 2-reductase: R70723_20350, R70723_24665.
Step 4: New starting compound: L-Aspartate <=> beta-Alanine. L-Aspartate <=> beta-Alanine + CO2 (R00489, EC 4.1.1.11). Catalysed by aspartate 1-decarboxylase: R70723_21170.
Step 5: (R)-Pantoate + beta-Alanine <=> Pantothenate. ATP + (R)-Pantoate + beta-Alanine <=> AMP + Diphosphate + Pantothenate (R02473, EC 6.3.2.1). Catalysed by pantoate--beta-alanine ligase: R70723_21175.

## Leucine biosynthesis, 2-oxoisovalerate => 2-oxoisocaproate (module M00432, complete in this genome)
Step 1: 3-Methyl-2-oxobutanoic acid + Acetyl-CoA <=> alpha-Isopropylmalate. alpha-Isopropylmalate + CoA <=> Acetyl-CoA + 3-Methyl-2-oxobutanoic acid + H2O (R01213, EC 2.3.3.13). Catalysed by 2-isopropylmalate synthase: R70723_04875, R70723_06445, R70723_11535.
Step 2: alpha-Isopropylmalate <=> (2R,3S)-3-Isopropylmalate. alpha-Isopropylmalate <=> 2-Isopropylmaleate + H2O (R03968, EC 4.2.1.33). Catalysed by 3-isopropylmalate/(R)-2-methylmalate dehydratase large subunit: R70723_21075; 3-isopropylmalate/(R)-2-methylmalate dehydratase small subunit: R70723_21070. Then: (2R,3S)-3-Isopropylmalate <=> 2-Isopropylmaleate + H2O (R04001, EC 4.2.1.33). Catalysed by 3-isopropylmalate/(R)-2-methylmalate dehydratase large subunit: R70723_21075; 3-isopropylmalate/(R)-2-methylmalate dehydratase small subunit: R70723_21070.
Step 3: (2R,3S)-3-Isopropylmalate => 4-Methyl-2-oxopentanoate. (2R,3S)-3-Isopropylmalate + NAD+ <=> (2S)-2-Isopropyl-3-oxosuccinate + NADH + H+ (R04426, EC 1.1.1.85). Catalysed by 3-isopropylmalate dehydrogenase: R70723_06480. Then: 4-Methyl-2-oxopentanoate + CO2 <=> (2S)-2-Isopropyl-3-oxosuccinate (R01652). Non-enzymatic.

## dTDP-L-Rha biosynthesis, Glc-1P => dTDP-L-Rha (module M00793, complete in this genome)
Step 1: D-Glucose 1-phosphate <=> dTDP-glucose. dTTP + D-Glucose 1-phosphate <=> Diphosphate + dTDP-glucose (R02328, EC 2.7.7.24). Catalysed by glucose-1-phosphate thymidylyltransferase: R70723_26145, R70723_26935, R70723_29980.
Step 2: dTDP-glucose <=> dTDP-4-oxo-6-deoxy-D-glucose. dTDP-glucose <=> dTDP-4-oxo-6-deoxy-D-glucose + H2O (R06513, EC 4.2.1.46). Catalysed by dTDP-glucose 4,6-dehydratase: R70723_26135, R70723_29895.
Step 3: dTDP-4-oxo-6-deoxy-D-glucose <=> dTDP-4-dehydro-beta-L-rhamnose (R06514, EC 5.1.3.13). Catalysed by dTDP-4-dehydrorhamnose 3,5-epimerase: R70723_26140, R70723_29985.
Step 4: dTDP-4-dehydro-beta-L-rhamnose <=> dTDP-L-rhamnose. dTDP-L-rhamnose + NADP+ <=> dTDP-4-dehydro-beta-L-rhamnose + NADPH + H+ (R02777, EC 1.1.1.133). Catalysed by dTDP-4-dehydrorhamnose reductase: R70723_26785, R70723_29890.

## C10-C20 isoprenoid biosynthesis, bacteria (module M00364, complete in this genome)
Step 1: Dimethylallyl diphosphate + Isopentenyl diphosphate <=> Geranyl diphosphate. Dimethylallyl diphosphate + Isopentenyl diphosphate <=> Diphosphate + Geranyl diphosphate (R01658, EC 2.5.1.1). Catalysed by geranylgeranyl diphosphate synthase, type II: R70723_22225.
Step 2: Geranyl diphosphate + Isopentenyl diphosphate <=> trans,trans-Farnesyl diphosphate. Geranyl diphosphate + Isopentenyl diphosphate <=> Diphosphate + trans,trans-Farnesyl diphosphate (R02003, EC 2.5.1.10). Catalysed by geranylgeranyl diphosphate synthase, type II: R70723_22225.
Step 3: trans,trans-Farnesyl diphosphate + Isopentenyl diphosphate <=> Geranylgeranyl diphosphate. trans,trans-Farnesyl diphosphate + Isopentenyl diphosphate <=> Diphosphate + Geranylgeranyl diphosphate (R02061, EC 2.5.1.29). Catalysed by geranylgeranyl diphosphate synthase, type II: R70723_22225.

## Cysteine biosynthesis, serine => cysteine (module M00021, complete in this genome)
Step 1: L-Serine <=> O-Acetyl-L-serine. L-Serine + Acetyl-CoA <=> O-Acetyl-L-serine + CoA (R00586, EC 2.3.1.30). Catalysed by serine O-acetyltransferase: R70723_29740.
Step 2: O-Acetyl-L-serine + Hydrogen sulfide <=> L-Cysteine. O-Acetyl-L-serine + Hydrogen sulfide <=> L-Cysteine + Acetate (R00897, EC 2.5.1.47). Catalysed by cysteine synthase: R70723_00330, R70723_13015.

## Heme biosynthesis, plants and bacteria, glutamate => heme (module M00121, partly present)
Step 1: L-Glutamate <=> L-Glutamyl-tRNA(Glu). Reaction R05578. No gene is listed for this step.
Step 2: L-Glutamyl-tRNA(Glu) <=> (S)-4-Amino-5-oxopentanoate. L-Glutamyl-tRNA(Glu) + NADPH + H+ <=> (S)-4-Amino-5-oxopentanoate + tRNA(Glu) + NADP+ (R04109, EC 1.2.1.70). Catalysed by glutamyl-tRNA reductase: R70723_26070.
Step 3: (S)-4-Amino-5-oxopentanoate <=> 5-Aminolevulinate. 5-Aminolevulinate <=> (S)-4-Amino-5-oxopentanoate (R02272, EC 5.4.3.8). Catalysed by glutamate-1-semialdehyde 2,1-aminomutase: R70723_02805, R70723_26040.
Step 4: 5-Aminolevulinate <=> Porphobilinogen. 2 5-Aminolevulinate <=> Porphobilinogen + 2 H2O (R00036, EC 4.2.1.24). Catalysed by porphobilinogen synthase: R70723_26045.
Step 5: Porphobilinogen <=> Hydroxymethylbilane. 4 Porphobilinogen + H2O <=> Hydroxymethylbilane + 4 Ammonia (R00084, EC 2.5.1.61). Catalysed by hydroxymethylbilane synthase: R70723_26055.
Step 6: Hydroxymethylbilane <=> Uroporphyrinogen III. Hydroxymethylbilane <=> Uroporphyrinogen III + H2O (R03165, EC 4.2.1.75). Catalysed by uroporphyrinogen-III synthase: R70723_30915; uroporphyrinogen III methyltransferase / synthase: R70723_26050.
Step 7: Uroporphyrinogen III <=> Coproporphyrinogen III. Uroporphyrinogen III <=> Coproporphyrinogen III + 4 CO2 (R03197, EC 4.1.1.37). Catalysed by uroporphyrinogen decarboxylase: R70723_11350.
Step 8: Coproporphyrinogen III <=> Protoporphyrinogen IX. Coproporphyrinogen III + 2 S-Adenosyl-L-methionine <=> Protoporphyrinogen IX + 2 CO2 + 2 L-Methionine + 2 5'-Deoxyadenosine (R06895, EC 1.3.98.3). Catalysed by oxygen-independent coproporphyrinogen III oxidase: R70723_05070, R70723_17230.
Step 9: Protoporphyrinogen IX <=> Protoporphyrin. Protoporphyrinogen IX + 3 Oxygen <=> Protoporphyrin + 3 Hydrogen peroxide (R03222, EC 1.3.3.4). Catalysed by protoporphyrinogen/coproporphyrinogen III oxidase: R70723_11360.
Step 10: Protoporphyrin <=> Heme. Protoporphyrin + Fe2+ <=> Heme + 2 H+ (R00310, EC 4.98.1.1). Catalysed by protoporphyrin/coproporphyrin ferrochelatase: R70723_07025, R70723_11355.

## Siroheme biosynthesis, glutamyl-tRNA => siroheme (module M00846, partly present)
Step 1: L-Glutamyl-tRNA(Glu) <=> (S)-4-Amino-5-oxopentanoate. Reaction R04109 (R70723_26070), as in step 2 of module M00121.
Step 2: (S)-4-Amino-5-oxopentanoate <=> 5-Aminolevulinate. Reaction R02272 (R70723_02805, R70723_26040), as in step 3 of module M00121.
Step 3: 5-Aminolevulinate <=> Porphobilinogen. Reaction R00036 (R70723_26045), as in step 4 of module M00121.
Step 4: Porphobilinogen <=> Hydroxymethylbilane. Reaction R00084 (R70723_26055), as in step 5 of module M00121.
Step 5: Hydroxymethylbilane <=> Uroporphyrinogen III. Reaction R03165 (R70723_30915, R70723_26050), as in step 6 of module M00121.
Step 6: Uroporphyrinogen III <=> Precorrin 2. 2 S-Adenosyl-L-methionine + Uroporphyrinogen III <=> 2 S-Adenosyl-L-homocysteine + Precorrin 2 (R03194, EC 2.1.1.107). Catalysed by uroporphyrin-III C-methyltransferase: R70723_15500; uroporphyrinogen III methyltransferase / synthase: R70723_26050.
Step 7: Precorrin 2 <=> Sirohydrochlorin. Precorrin 2 + NAD+ <=> Sirohydrochlorin + NADH + H+ (R03947, EC 1.3.1.76). Catalysed by precorrin-2 dehydrogenase: R70723_26060.
Step 8: Sirohydrochlorin <=> Siroheme. Reaction R02864. No gene is listed for this step.

## Tryptophan biosynthesis, chorismate => tryptophan (module M00023, partly present)
Step 1: Chorismate <=> Anthranilate. Chorismate + Ammonia <=> Anthranilate + Pyruvate + H2O (R00985, EC 4.1.3.27). Catalysed by anthranilate synthase component I: R70723_21325. Alternatively: Chorismate + L-Glutamine <=> Anthranilate + Pyruvate + L-Glutamate (R00986, EC 4.1.3.27). Catalysed by anthranilate synthase component I: R70723_21325.
Step 2: Anthranilate <=> N-(5-Phospho-D-ribosyl)anthranilate. N-(5-Phospho-D-ribosyl)anthranilate + Diphosphate <=> Anthranilate + 5-Phospho-alpha-D-ribose 1-diphosphate (R01073, EC 2.4.2.18). Catalysed by anthranilate phosphoribosyltransferase: R70723_15475, R70723_21320.
Step 3: N-(5-Phospho-D-ribosyl)anthranilate <=> 1-(2-Carboxyphenylamino)-1-deoxy-D-ribulose 5-phosphate (R03509, EC 5.3.1.24). Catalysed by phosphoribosylanthranilate isomerase: R70723_21310.
Step 4: 1-(2-Carboxyphenylamino)-1-deoxy-D-ribulose 5-phosphate <=> Indoleglycerol phosphate. 1-(2-Carboxyphenylamino)-1-deoxy-D-ribulose 5-phosphate <=> Indoleglycerol phosphate + CO2 + H2O (R03508, EC 4.1.1.48). Catalysed by indole-3-glycerol phosphate synthase: R70723_21315.
Step 5: Indoleglycerol phosphate <=> L-Tryptophan. L-Serine + Indoleglycerol phosphate <=> L-Tryptophan + D-Glyceraldehyde 3-phosphate + H2O (R02722, EC 4.2.1.20). Catalysed by tryptophan synthase alpha chain: R70723_21300; tryptophan synthase beta chain: R70723_21305.

## Ornithine-ammonia cycle (module M00978, partly present)
Step 1: Ammonia <=> L-Glutamine. ATP + L-Glutamate + Ammonia <=> ADP + Orthophosphate + L-Glutamine (R00253, EC 6.3.1.2). Catalysed by glutamine synthetase: R70723_09590, R70723_18320.
